AGORA2 Escherichia coli DEC6C: Flavonoid, isoflavonoid, and polyphenol metabolism
Organism: Escherichia coli DEC6C
25 reactions and 21 genes.

- S-Adenosyl-L-methionine + zymosterol <=> S-Adenosyl-L-homocysteine + Fecosterol + H+ in the cytosol. S-Adenosyl-L-methionine:zymosterol C-methyltransferase, encoded by ECDEC6C_RS17660 or WP_000816232.1.
- S-Adenosyl-L-methionine + Cycloartenol <=> 24-Methylenecycloartanol + S-Adenosyl-L-homocysteine + H+ in the cytosol. S-Adenosyl-L-methionine: Cycloartenol Methyltransferase, encoded by ECDEC6C_RS17660 or WP_000816232.1.
- Protein N6,N6-dimethyl-L-lysine + S-Adenosyl-L-methionine <=> Protein N6,N6,N6-trimethyl-L-lysine + S-Adenosyl-L-homocysteine in the cytosol. S-Adenosyl-L-methionine:cytochrome-c-L-lysine N6-methyltransferase, encoded by ECDEC6C_RS14640.
- S-Adenosyl-L-methionine + Calmodulin L-lysine <=> S-Adenosyl-L-homocysteine + Calmodulin N6-methyl-L-lysine + H+ in the cytosol. S-Adenosyl-L-methionine:calmodulin-L-lysine N6-methyltransferase, encoded by ECDEC6C_RS14640.
- 16-Methoxy-2,3-dihydro-3-hydroxytabersonine + S-Adenosyl-L-methionine <=> S-Adenosyl-L-homocysteine + Deacetoxyvindoline + H+ in the cytosol. S-adenosyl-L-methionine:16-methoxy-2,3-dihydro-3-hydroxytabersonine N-methyltransferase, encoded by WP_000805497.1 or ECDEC6C_RS01590.
- S-Adenosyl-L-methionine + Apigenin <=> Acacetin + S-Adenosyl-L-homocysteine + H+ in the cytosol. S-Adenosyl-L-methionine:5,7,4-trihydroxyflavone 4-O-methyltransferase, encoded by WP_000098896.1 or ECDEC6C_RS10380.
- Caffeoyl-CoA + Pelargonidin 3,5-di-beta-D-glucoside <=> CoA + H+ + Pelargonidin 3-glucoside 5-caffeoylglucoside in the cytosol. hydroxycinnamoyl-CoA:anthocyanidin 3,5-diglucoside 5-O-glucoside-6-O-hydroxycinnamoyltransferase, encoded by ECDEC6C_RS22565.
- Caffeoyl-CoA + Delphinidin 3,5-diglucoside <=> CoA + Delphinidin 3-glucoside 5-caffoyl-glucoside + H+ in the cytosol. hydroxycinnamoyl-CoA:anthocyanidin 3,5-diglucoside 5-O-glucoside-6-O-hydroxycinnamoyltransferase, encoded by ECDEC6C_RS22565.
- 4-coumaroyl-CoA(4-) + Pelargonidin 3,5-di-beta-D-glucoside <=> Pelargonidin 3-O-beta-D-glucoside 5-O-(6-coumaroyl-beta-D-glucoside) + CoA in the cytosol. hydroxycinnamoyl-CoA:anthocyanidin 3,5-diglucoside 5-O-glucoside-6-O-hydroxycinnamoyltransferase, encoded by ECDEC6C_RS22565.
- 4-coumaroyl-CoA(4-) + Delphinidin 3,5-diglucoside <=> Delphinidin 3-O-beta-D-glucoside 5-O-(6-coumaroyl-beta-D-glucoside) + CoA in the cytosol. hydroxycinnamoyl-CoA:anthocyanidin 3,5-diglucoside 5-O-glucoside-6-O-hydroxycinnamoyltransferase, encoded by ECDEC6C_RS22565.
- Caffeoyl-CoA + Cyanin <=> Cyanidin 3-glucoside 5-caffeoylglucoside + CoA + H+ in the cytosol. hydroxycinnamoyl-CoA:anthocyanidin 3,5-diglucoside 5-O-glucoside-6-O-hydroxycinnamoyltransferase, encoded by ECDEC6C_RS22565.
- 4-coumaroyl-CoA(4-) + Cyanin <=> Cyanidin 3-O-beta-D-glucoside 5-O-(6-coumaroyl-beta-D-glucoside) + CoA in the cytosol. hydroxycinnamoyl-CoA:anthocyanidin 3,5-diglucoside 5-O-glucoside-6-O-hydroxycinnamoyltransferase, encoded by ECDEC6C_RS22565.
- Kievitone hydrate <=> H2O + Kievitone in the cytosol. Kievitone-hydrate hydro-lyase, encoded by ECDEC6C_RS07945.
- 4-Methylumbelliferyl acetate + H2O <=> Acetate + H+ + Hymecromone in the cytosol. 4-Methylumbelliferyl-acetate acylhydrolase, encoded by WP_000801813.1 or ECDEC6C_RS03340.
- anthranilate + Malonyl-CoA <=> CoA + N-Malonylanthranilate in the cytosol. Malonyl-CoA:anthranilate N-malonyltransferase, encoded by ECDEC6C_RS01750 or WP_001186650.1.
- NAD+ + (R)-Mandelate <=> Benzoylformate + H+ + NADH in the cytosol. (R)-mandelate:NAD+ 2-oxidoreductase, encoded by ECDEC6C_RS20905 or WP_000799956.1.
- O2 + Quercetin <=> 2-Protocatechoylphloroglucinolcarboxylate + carbon monoxide in the cytosol. quercetin:oxygen 2,3-oxidoreductase (decyclizing), encoded by WP_000639811.1.
- H2O + NAD+ + (R)-(+)-Citronellal <=> Citronellate + 2 H+ + NADH in the cytosol. (R)-(+)-Citronellal:NAD+ Oxidoreductase, encoded by WP_000799956.1 or ECDEC6C_RS20905.
- H2O + NAD+ + (S)-3,7-Dimethyloct-6-enal <=> Citronellate + 2 H+ + NADH in the cytosol. (S)-(-)-Citronellal:NAD+ Oxidoreductase, encoded by ECDEC6C_RS20905 or WP_000799956.1.
- H+ + 2 O2 + (S)-Tetrahydroberberine => Berberine + 2 Hydrogen peroxide in the cytosol. (S)-Tetrahydroberberine:oxigen oxidoreductase, encoded by WP_001295352.1.
- H+ + Isocorypalmine + 2 O2 => Columbamine + 2 Hydrogen peroxide in the cytosol. (S)-Tetrahydrocolumbamine:oxigen oxidoreductase, encoded by WP_001295352.1.
- NADP+ + Thiomorpholine 3-carboxylate <=> 3,4-Dehydrothiomorpholine-3-carboxylate + H+ + NADPH in the cytosol. thiomorpholine-3-carboxylate:NADP+ 5,6-oxidoreductase, encoded by ECDEC6C_RS06030 or WP_001028083.1.
- NAD+ + Thiomorpholine 3-carboxylate <=> 3,4-Dehydrothiomorpholine-3-carboxylate + H+ + NADH in the cytosol. thiomorpholine-3-carboxylate:NAD+ 5,6-oxidoreductase, encoded by ECDEC6C_RS06030 or WP_001028083.1.
- Violaxanthin <=> Neoxanthin in the cytosol. violaxanthin-neoxanthin isomerase (epoxide-opening), encoded by ECDEC6C_RS04870 or ECDEC6C_RS26295.
- 9-cis-Neoxanthin <=> 9-cis-Violaxanthin in the cytosol. violaxanthin-neoxanthin isomerase (epoxide-opening), encoded by ECDEC6C_RS04870 or ECDEC6C_RS26295.

Genes: ECDEC6C_RS17660, WP_000816232.1, ECDEC6C_RS14640, ECDEC6C_RS22565, ECDEC6C_RS07945, WP_000801813.1, ECDEC6C_RS03340, ECDEC6C_RS01750, WP_001186650.1, WP_000805497.1, ECDEC6C_RS01590, ECDEC6C_RS20905, WP_000799956.1, WP_000639811.1, WP_000098896.1, ECDEC6C_RS10380, WP_001295352.1, ECDEC6C_RS06030, WP_001028083.1, ECDEC6C_RS04870, ECDEC6C_RS26295